AGORA2 Staphylococcus aureus M0306: Tryptophan metabolism
Organism: Staphylococcus aureus M0306
9 reactions and 14 genes.

- 2 Acetyl-CoA ⇌ Acetoacetyl-CoA + Coenzyme A in the cytosol. Acetyl Coenzyme A C-Acetyltransferase (EC 2.3.1.9), encoded by (UGQ_RS06570 or UGQ_RS05570 or UGQ_RS04970) or (UGQ_RS06570 or UGQ_RS05570).
- chorismate + L-glutamine → anthranilate + L-glutamate + proton + Pyruvate in the cytosol. anthranilate synthase (EC 4.1.3.27), encoded by 1158521.3.1345_1.peg or 1158521.3.1346_2.peg.
- anthranilate + 5-Phospho-alpha-D-ribose 1-diphosphate → Diphosphate + N-(5-Phospho-D-ribosyl)anthranilate in the cytosol. anthranilate phosphoribosyltransferase (EC 2.4.2.18), encoded by 1158521.3.1347_5.peg.
- N-(5-Phospho-D-ribosyl)anthranilate ⇌ 1-(2-Carboxyphenylamino)-1-deoxy-D-ribulose 5-phosphate in the cytosol. phosphoribosylanthranilate isomerase (EC 5.3.1.24), encoded by 1158521.3.1349_6.peg.
- 1-(2-Carboxyphenylamino)-1-deoxy-D-ribulose 5-phosphate + proton → C-(3-Indolyl)-glycerol 3-phosphate + Carbon dioxide + Water in the cytosol. indole-3-glycerol-phosphate synthase (EC 4.1.1.48), encoded by 1158521.3.1348_9.peg.
- C-(3-Indolyl)-glycerol 3-phosphate + L-serine → Glyceraldehyde 3-phosphate + Water + L-tryptophan in the cytosol. tryptophan synthase (indoleglycerol phosphate) (EC 4.2.1.20), encoded by 1158521.3.1350_11.peg or 1158521.3.1351_10.peg.
- C-(3-Indolyl)-glycerol 3-phosphate ⇌ Glyceraldehyde 3-phosphate + Indole in the cytosol. (1S,2R)-1-C-(indol-3-yl)glycerol 3-phosphate (EC 4.2.1.20), encoded by UGQ_RS10780 and UGQ_RS10785.
- Indole + L-serine → Water + L-tryptophan in the cytosol. tryptophan synthase (indole) (EC 4.2.1.122, 4.2.1.20), encoded by UGQ_RS10785 and UGQ_RS10780.
- chorismate + Ammonium → anthranilate + Water + proton + Pyruvate in the cytosol. anthranilate synthase 2 (EC 4.1.3.27), encoded by UGQ_RS10760 and UGQ_RS10755.